Pathway: Metabolic pathways - Bradyrhizobium xenonodulans (part 1 of 7)
KEGG pathway bxn01100
Organism: Bradyrhizobium xenonodulans (Prokaryotes > Bacteria > Alphaproteobacteria > Bradyrhizobium)
The steps and any description are KEGG's general ones. This genome's genes are matched to them by orthology.
Only part of this genome's gene assignments is listed here.
Class: Pathway map

## Fatty acid biosynthesis, elongation (module M00083, complete in this genome)
Step 1: Acetyl-[acyl-carrier protein] + Malonyl-[acyl-carrier protein] <=> Acetoacetyl-[acp]. Acetyl-[acyl-carrier protein] + Malonyl-[acyl-carrier protein] <=> Acetoacetyl-[acp] + CO2 + Acyl-carrier protein (R04355, EC 2.3.1.41). Catalysed by 3-oxoacyl-[acyl-carrier-protein] synthase I: fabB (I3J27_00280).
Step 2: Acetoacetyl-[acp] <=> (3R)-3-Hydroxybutanoyl-[acyl-carrier protein]. (3R)-3-Hydroxybutanoyl-[acyl-carrier protein] + NADP+ <=> Acetoacetyl-[acp] + NADPH + H+ (R04533, EC 1.1.1.100). Catalysed by 3-oxoacyl-[acyl-carrier protein] reductase: I3J27_04970, I3J27_16245, I3J27_35490.
Step 3: (3R)-3-Hydroxybutanoyl-[acyl-carrier protein] <=> But-2-enoyl-[acyl-carrier protein]. (3R)-3-Hydroxybutanoyl-[acyl-carrier protein] <=> But-2-enoyl-[acyl-carrier protein] + H2O (R04428, EC 4.2.1.59). Catalysed by 3-hydroxyacyl-[acyl-carrier protein] dehydratase / trans-2-decenoyl-[acyl-carrier protein] isomerase: fabA (I3J27_00285), fabA (I3J27_17865); 3-hydroxyacyl-[acyl-carrier-protein] dehydratase: fabZ (I3J27_20575).
Step 4: But-2-enoyl-[acyl-carrier protein] <=> Butyryl-[acp]. Butyryl-[acp] + NAD+ <=> But-2-enoyl-[acyl-carrier protein] + NADH + H+ (R04429, EC 1.3.1.9). Catalysed by enoyl-[acyl-carrier protein] reductase I: fabI (I3J27_00275), fabI (I3J27_09490), fabI (I3J27_19265). Alternatively: Butyryl-[acp] + NADP+ <=> But-2-enoyl-[acyl-carrier protein] + NADPH + H+ (R04430, EC 1.3.1.10). Catalysed by enoyl-[acyl-carrier protein] reductase I: fabI.
Step 5: Butyryl-[acp] + Malonyl-[acyl-carrier protein] <=> 3-Oxohexanoyl-[acp]. Butyryl-[acp] + Malonyl-[acyl-carrier protein] <=> 3-Oxohexanoyl-[acp] + CO2 + Acyl-carrier protein (R04952, EC 2.3.1.41). Catalysed by 3-oxoacyl-[acyl-carrier-protein] synthase I: fabB.
Step 6: 3-Oxohexanoyl-[acp] <=> (3R)-3-Hydroxyhexanoyl-[acyl-carrier protein]. (3R)-3-Hydroxyhexanoyl-[acyl-carrier protein] + NADP+ <=> 3-Oxohexanoyl-[acp] + NADPH + H+ (R04953, EC 1.1.1.100). Catalysed by 3-oxoacyl-[acyl-carrier protein] reductase: I3J27_04970, I3J27_16245, I3J27_35490.
Step 7: (3R)-3-Hydroxyhexanoyl-[acyl-carrier protein] <=> trans-Hex-2-enoyl-[acp]. (3R)-3-Hydroxyhexanoyl-[acyl-carrier protein] <=> trans-Hex-2-enoyl-[acp] + H2O (R04954, EC 4.2.1.59). Catalysed by 3-hydroxyacyl-[acyl-carrier protein] dehydratase / trans-2-decenoyl-[acyl-carrier protein] isomerase: fabA; 3-hydroxyacyl-[acyl-carrier-protein] dehydratase: fabZ.
Step 8: trans-Hex-2-enoyl-[acp] <=> Hexanoyl-[acp]. Hexanoyl-[acp] + NAD+ <=> trans-Hex-2-enoyl-[acp] + NADH + H+ (R04955, EC 1.3.1.9). Catalysed by enoyl-[acyl-carrier protein] reductase I: fabI. Alternatively: Hexanoyl-[acp] + NADP+ <=> trans-Hex-2-enoyl-[acp] + NADPH + H+ (R04956, EC 1.3.1.10). Catalysed by enoyl-[acyl-carrier protein] reductase I: fabI.
Step 9: Hexanoyl-[acp] + Malonyl-[acyl-carrier protein] <=> 3-Oxooctanoyl-[acp]. Hexanoyl-[acp] + Malonyl-[acyl-carrier protein] <=> 3-Oxooctanoyl-[acp] + CO2 + Acyl-carrier protein (R04957, EC 2.3.1.41). Catalysed by 3-oxoacyl-[acyl-carrier-protein] synthase I: fabB.
Step 10: 3-Oxooctanoyl-[acp] <=> (3R)-3-Hydroxyoctanoyl-[acyl-carrier protein]. (3R)-3-Hydroxyoctanoyl-[acyl-carrier protein] + NADP+ <=> 3-Oxooctanoyl-[acp] + NADPH + H+ (R04536, EC 1.1.1.100). Catalysed by 3-oxoacyl-[acyl-carrier protein] reductase: I3J27_04970, I3J27_16245, I3J27_35490.
Step 11: (3R)-3-Hydroxyoctanoyl-[acyl-carrier protein] <=> trans-Oct-2-enoyl-[acp]. (3R)-3-Hydroxyoctanoyl-[acyl-carrier protein] <=> trans-Oct-2-enoyl-[acp] + H2O (R04537, EC 4.2.1.59). Catalysed by 3-hydroxyacyl-[acyl-carrier protein] dehydratase / trans-2-decenoyl-[acyl-carrier protein] isomerase: fabA; 3-hydroxyacyl-[acyl-carrier-protein] dehydratase: fabZ.
Step 12: trans-Oct-2-enoyl-[acp] <=> Octanoyl-[acp]. Octanoyl-[acp] + NAD+ <=> trans-Oct-2-enoyl-[acp] + NADH + H+ (R04958, EC 1.3.1.9). Catalysed by enoyl-[acyl-carrier protein] reductase I: fabI. Alternatively: Octanoyl-[acp] + NADP+ <=> trans-Oct-2-enoyl-[acp] + NADPH + H+ (R04959, EC 1.3.1.10). Catalysed by enoyl-[acyl-carrier protein] reductase I: fabI.
Step 13: Octanoyl-[acp] + Malonyl-[acyl-carrier protein] <=> 3-Oxodecanoyl-[acp]. Octanoyl-[acp] + Malonyl-[acyl-carrier protein] <=> 3-Oxodecanoyl-[acp] + CO2 + Acyl-carrier protein (R04960, EC 2.3.1.41). Catalysed by 3-oxoacyl-[acyl-carrier-protein] synthase I: fabB.
Step 14: 3-Oxodecanoyl-[acp] <=> (3R)-3-Hydroxydecanoyl-[acyl-carrier protein]. (3R)-3-Hydroxydecanoyl-[acyl-carrier protein] + NADP+ <=> 3-Oxodecanoyl-[acp] + NADPH (R04534, EC 1.1.1.100). Catalysed by 3-oxoacyl-[acyl-carrier protein] reductase: I3J27_04970, I3J27_16245, I3J27_35490.
Step 15: (3R)-3-Hydroxydecanoyl-[acyl-carrier protein] <=> trans-Dec-2-enoyl-[acp]. (3R)-3-Hydroxydecanoyl-[acyl-carrier protein] <=> trans-Dec-2-enoyl-[acp] + H2O (R04535, EC 4.2.1.59). Catalysed by 3-hydroxyacyl-[acyl-carrier protein] dehydratase / trans-2-decenoyl-[acyl-carrier protein] isomerase: fabA; 3-hydroxyacyl-[acyl-carrier-protein] dehydratase: fabZ.
Step 16: trans-Dec-2-enoyl-[acp] <=> Decanoyl-[acp]. Decanoyl-[acp] + NAD+ <=> trans-Dec-2-enoyl-[acp] + NADH + H+ (R04961, EC 1.3.1.9). Catalysed by enoyl-[acyl-carrier protein] reductase I: fabI. Alternatively: Decanoyl-[acp] + NADP+ <=> trans-Dec-2-enoyl-[acp] + NADPH + H+ (R04962, EC 1.3.1.10). Catalysed by enoyl-[acyl-carrier protein] reductase I: fabI.
Step 17: Decanoyl-[acp] + Malonyl-[acyl-carrier protein] <=> 3-Oxododecanoyl-[acp]. Decanoyl-[acp] + Malonyl-[acyl-carrier protein] <=> 3-Oxododecanoyl-[acp] + CO2 + Acyl-carrier protein (R04963, EC 2.3.1.41). Catalysed by 3-oxoacyl-[acyl-carrier-protein] synthase I: fabB.
Step 18: 3-Oxododecanoyl-[acp] <=> (3R)-3-Hydroxydodecanoyl-[acyl-carrier protein]. (3R)-3-Hydroxydodecanoyl-[acyl-carrier protein] + NADP+ <=> 3-Oxododecanoyl-[acp] + NADPH + H+ (R04964, EC 1.1.1.100). Catalysed by 3-oxoacyl-[acyl-carrier protein] reductase: I3J27_04970, I3J27_16245, I3J27_35490.
Step 19: (3R)-3-Hydroxydodecanoyl-[acyl-carrier protein] <=> trans-Dodec-2-enoyl-[acp]. (3R)-3-Hydroxydodecanoyl-[acyl-carrier protein] <=> trans-Dodec-2-enoyl-[acp] + H2O (R04965, EC 4.2.1.59). Catalysed by 3-hydroxyacyl-[acyl-carrier protein] dehydratase / trans-2-decenoyl-[acyl-carrier protein] isomerase: fabA; 3-hydroxyacyl-[acyl-carrier-protein] dehydratase: fabZ.
Step 20: trans-Dodec-2-enoyl-[acp] <=> Dodecanoyl-[acyl-carrier protein]. Dodecanoyl-[acyl-carrier protein] + NAD+ <=> trans-Dodec-2-enoyl-[acp] + NADH + H+ (R04724, EC 1.3.1.9). Catalysed by enoyl-[acyl-carrier protein] reductase I: fabI. Alternatively: Dodecanoyl-[acyl-carrier protein] + NADP+ <=> trans-Dodec-2-enoyl-[acp] + NADPH + H+ (R04725, EC 1.3.1.10). Catalysed by enoyl-[acyl-carrier protein] reductase I: fabI.
Step 21: Dodecanoyl-[acyl-carrier protein] + Malonyl-[acyl-carrier protein] <=> 3-Oxotetradecanoyl-[acp]. Dodecanoyl-[acyl-carrier protein] + Malonyl-[acyl-carrier protein] <=> 3-Oxotetradecanoyl-[acp] + CO2 + Acyl-carrier protein (R04726, EC 2.3.1.41). Catalysed by 3-oxoacyl-[acyl-carrier-protein] synthase I: fabB.
Step 22: 3-Oxotetradecanoyl-[acp] <=> (3R)-3-Hydroxytetradecanoyl-[acyl-carrier protein]. (3R)-3-Hydroxytetradecanoyl-[acyl-carrier protein] + NADP+ <=> 3-Oxotetradecanoyl-[acp] + NADPH + H+ (R04566, EC 1.1.1.100). Catalysed by 3-oxoacyl-[acyl-carrier protein] reductase: I3J27_04970, I3J27_16245, I3J27_35490.
Step 23: (3R)-3-Hydroxytetradecanoyl-[acyl-carrier protein] <=> trans-Tetradec-2-enoyl-[acp]. (3R)-3-Hydroxytetradecanoyl-[acyl-carrier protein] <=> trans-Tetradec-2-enoyl-[acp] + H2O (R04568, EC 4.2.1.59). Catalysed by 3-hydroxyacyl-[acyl-carrier protein] dehydratase / trans-2-decenoyl-[acyl-carrier protein] isomerase: fabA; 3-hydroxyacyl-[acyl-carrier-protein] dehydratase: fabZ.
Step 24: trans-Tetradec-2-enoyl-[acp] <=> Tetradecanoyl-[acp]. Tetradecanoyl-[acp] + NAD+ <=> trans-Tetradec-2-enoyl-[acp] + NADH + H+ (R04966, EC 1.3.1.9). Catalysed by enoyl-[acyl-carrier protein] reductase I: fabI. Alternatively: Tetradecanoyl-[acp] + NADP+ <=> trans-Tetradec-2-enoyl-[acp] + NADPH + H+ (R04967, EC 1.3.1.10). Catalysed by enoyl-[acyl-carrier protein] reductase I: fabI.
Step 25: Tetradecanoyl-[acp] + Malonyl-[acyl-carrier protein] <=> 3-Oxohexadecanoyl-[acp]. Tetradecanoyl-[acp] + Malonyl-[acyl-carrier protein] <=> 3-Oxohexadecanoyl-[acp] + CO2 + Acyl-carrier protein (R04968, EC 2.3.1.41). Catalysed by 3-oxoacyl-[acyl-carrier-protein] synthase I: fabB.
Step 26: 3-Oxohexadecanoyl-[acp] <=> (3R)-3-Hydroxypalmitoyl-[acyl-carrier protein]. (3R)-3-Hydroxypalmitoyl-[acyl-carrier protein] + NADP+ <=> 3-Oxohexadecanoyl-[acp] + NADPH + H+ (R04543, EC 1.1.1.100). Catalysed by 3-oxoacyl-[acyl-carrier protein] reductase: I3J27_04970, I3J27_16245, I3J27_35490.
Step 27: (3R)-3-Hydroxypalmitoyl-[acyl-carrier protein] <=> trans-Hexadec-2-enoyl-[acp]. (3R)-3-Hydroxypalmitoyl-[acyl-carrier protein] <=> trans-Hexadec-2-enoyl-[acp] + H2O (R04544, EC 4.2.1.59). Catalysed by 3-hydroxyacyl-[acyl-carrier protein] dehydratase / trans-2-decenoyl-[acyl-carrier protein] isomerase: fabA; 3-hydroxyacyl-[acyl-carrier-protein] dehydratase: fabZ.
Step 28: trans-Hexadec-2-enoyl-[acp] <=> Hexadecanoyl-[acp]. Hexadecanoyl-[acp] + NAD+ <=> trans-Hexadec-2-enoyl-[acp] + NADH + H+ (R04969, EC 1.3.1.9). Catalysed by enoyl-[acyl-carrier protein] reductase I: fabI. Alternatively: Hexadecanoyl-[acp] + NADP+ <=> trans-Hexadec-2-enoyl-[acp] + NADPH + H+ (R04970, EC 1.3.1.10). Catalysed by enoyl-[acyl-carrier protein] reductase I: fabI.

## beta-Oxidation (module M00087, complete in this genome)
Step 1: Palmitoyl-CoA <=> trans-Hexadec-2-enoyl-CoA. Palmitoyl-CoA + FAD <=> trans-Hexadec-2-enoyl-CoA + FADH2 (R01279, EC 1.3.8.7). Catalysed by acyl-CoA dehydrogenase: I3J27_13710.
Step 2: trans-Hexadec-2-enoyl-CoA <=> (S)-3-Hydroxyhexadecanoyl-CoA. (S)-3-Hydroxyhexadecanoyl-CoA <=> trans-Hexadec-2-enoyl-CoA + H2O (R04738, EC 4.2.1.17). Catalysed by enoyl-CoA hydratase: I3J27_11535; 3-hydroxyacyl-CoA dehydrogenase / enoyl-CoA hydratase / 3-hydroxybutyryl-CoA epimerase: I3J27_03640, I3J27_08270.
Step 3: (S)-3-Hydroxyhexadecanoyl-CoA <=> 3-Oxopalmitoyl-CoA. (S)-3-Hydroxyhexadecanoyl-CoA + NAD+ <=> 3-Oxopalmitoyl-CoA + NADH + H+ (R04737, EC 1.1.1.35). Catalysed by 3-hydroxyacyl-CoA dehydrogenase / enoyl-CoA hydratase / 3-hydroxybutyryl-CoA epimerase: I3J27_03640, I3J27_08270; 3-hydroxyacyl-CoA dehydrogenase: I3J27_33775, I3J27_35945.
Step 4: 3-Oxopalmitoyl-CoA <=> Tetradecanoyl-CoA + Acetyl-CoA. Reaction R03991.
Step 5: Tetradecanoyl-CoA <=> trans-Tetradec-2-enoyl-CoA. Tetradecanoyl-CoA + FAD <=> trans-Tetradec-2-enoyl-CoA + FADH2 (R03990, EC 1.3.8.7). Catalysed by acyl-CoA dehydrogenase: I3J27_13710.
Step 6: trans-Tetradec-2-enoyl-CoA <=> (S)-3-Hydroxytetradecanoyl-CoA. (S)-3-Hydroxytetradecanoyl-CoA <=> trans-Tetradec-2-enoyl-CoA + H2O (R04740, EC 4.2.1.17). Catalysed by enoyl-CoA hydratase: I3J27_11535; 3-hydroxyacyl-CoA dehydrogenase / enoyl-CoA hydratase / 3-hydroxybutyryl-CoA epimerase: I3J27_03640, I3J27_08270.
Step 7: (S)-3-Hydroxytetradecanoyl-CoA <=> 3-Oxotetradecanoyl-CoA. (S)-3-Hydroxytetradecanoyl-CoA + NAD+ <=> 3-Oxotetradecanoyl-CoA + NADH (R04739, EC 1.1.1.35). Catalysed by 3-hydroxyacyl-CoA dehydrogenase / enoyl-CoA hydratase / 3-hydroxybutyryl-CoA epimerase: I3J27_03640, I3J27_08270; 3-hydroxyacyl-CoA dehydrogenase: I3J27_33775, I3J27_35945.
Step 8: 3-Oxotetradecanoyl-CoA <=> Lauroyl-CoA + Acetyl-CoA. Reaction R03858.
Step 9: Lauroyl-CoA <=> 2-trans-Dodecenoyl-CoA. Lauroyl-CoA + FAD <=> 2-trans-Dodecenoyl-CoA + FADH2 (R03857, EC 1.3.8.7). Catalysed by acyl-CoA dehydrogenase: I3J27_13710.
Step 10: 2-trans-Dodecenoyl-CoA <=> (S)-3-Hydroxydodecanoyl-CoA. (S)-3-Hydroxydodecanoyl-CoA <=> 2-trans-Dodecenoyl-CoA + H2O (R04170, EC 4.2.1.17). Catalysed by enoyl-CoA hydratase: I3J27_11535; 3-hydroxyacyl-CoA dehydrogenase / enoyl-CoA hydratase / 3-hydroxybutyryl-CoA epimerase: I3J27_03640, I3J27_08270.
Step 11: (S)-3-Hydroxydodecanoyl-CoA <=> 3-Oxododecanoyl-CoA. (S)-3-Hydroxydodecanoyl-CoA + NAD+ <=> 3-Oxododecanoyl-CoA + NADH + H+ (R04741, EC 1.1.1.35). Catalysed by 3-hydroxyacyl-CoA dehydrogenase / enoyl-CoA hydratase / 3-hydroxybutyryl-CoA epimerase: I3J27_03640, I3J27_08270; 3-hydroxyacyl-CoA dehydrogenase: I3J27_33775, I3J27_35945.
Step 12: 3-Oxododecanoyl-CoA <=> Decanoyl-CoA + Acetyl-CoA. Reaction R04742.
Step 13: Decanoyl-CoA <=> trans-Dec-2-enoyl-CoA. Decanoyl-CoA + FAD <=> trans-Dec-2-enoyl-CoA + FADH2 (R04754, EC 1.3.8.7). Catalysed by acyl-CoA dehydrogenase: I3J27_13710.
Step 14: trans-Dec-2-enoyl-CoA <=> (S)-Hydroxydecanoyl-CoA. (S)-Hydroxydecanoyl-CoA <=> trans-Dec-2-enoyl-CoA + H2O (R04744, EC 4.2.1.17). Catalysed by enoyl-CoA hydratase: I3J27_11535; 3-hydroxyacyl-CoA dehydrogenase / enoyl-CoA hydratase / 3-hydroxybutyryl-CoA epimerase: I3J27_03640, I3J27_08270.
Step 15: (S)-Hydroxydecanoyl-CoA <=> 3-Oxodecanoyl-CoA. (S)-Hydroxydecanoyl-CoA + NAD+ <=> 3-Oxodecanoyl-CoA + NADH + H+ (R04743, EC 1.1.1.35). Catalysed by 3-hydroxyacyl-CoA dehydrogenase: I3J27_33775, I3J27_35945.
Step 16: 3-Oxodecanoyl-CoA <=> Octanoyl-CoA + Acetyl-CoA. Reaction R03778.
Step 17: Octanoyl-CoA <=> trans-Oct-2-enoyl-CoA. Octanoyl-CoA + FAD <=> trans-Oct-2-enoyl-CoA + FADH2 (R03777, EC 1.3.8.7). Catalysed by acyl-CoA dehydrogenase: I3J27_13710.
Step 18: trans-Oct-2-enoyl-CoA <=> (S)-3-Hydroxyoctanoyl-CoA. (S)-3-Hydroxyoctanoyl-CoA <=> trans-Oct-2-enoyl-CoA + H2O (R04746, EC 4.2.1.17). Catalysed by enoyl-CoA hydratase: I3J27_11535; 3-hydroxyacyl-CoA dehydrogenase / enoyl-CoA hydratase / 3-hydroxybutyryl-CoA epimerase: I3J27_03640, I3J27_08270.
Step 19: (S)-3-Hydroxyoctanoyl-CoA <=> 3-Oxooctanoyl-CoA. (S)-3-Hydroxyoctanoyl-CoA + NAD+ <=> 3-Oxooctanoyl-CoA + NADH + H+ (R04745, EC 1.1.1.35). Catalysed by 3-hydroxyacyl-CoA dehydrogenase / enoyl-CoA hydratase / 3-hydroxybutyryl-CoA epimerase: I3J27_03640, I3J27_08270; 3-hydroxyacyl-CoA dehydrogenase: I3J27_33775, I3J27_35945.
Step 20: 3-Oxooctanoyl-CoA <=> Hexanoyl-CoA + Acetyl-CoA. Reaction R04747.
Step 21: Hexanoyl-CoA <=> trans-Hex-2-enoyl-CoA. Hexanoyl-CoA + FAD <=> trans-Hex-2-enoyl-CoA + FADH2 (R04751, EC 1.3.8.7). Catalysed by acyl-CoA dehydrogenase: I3J27_13710.
Step 22: trans-Hex-2-enoyl-CoA <=> (S)-Hydroxyhexanoyl-CoA. (S)-Hydroxyhexanoyl-CoA <=> trans-Hex-2-enoyl-CoA + H2O (R04749, EC 4.2.1.17). Catalysed by enoyl-CoA hydratase: I3J27_11535; 3-hydroxyacyl-CoA dehydrogenase / enoyl-CoA hydratase / 3-hydroxybutyryl-CoA epimerase: I3J27_03640, I3J27_08270.
Step 23: (S)-Hydroxyhexanoyl-CoA <=> 3-Oxohexanoyl-CoA. (S)-Hydroxyhexanoyl-CoA + NAD+ <=> 3-Oxohexanoyl-CoA + NADH + H+ (R04748, EC 1.1.1.35). Catalysed by 3-hydroxyacyl-CoA dehydrogenase / enoyl-CoA hydratase / 3-hydroxybutyryl-CoA epimerase: I3J27_03640, I3J27_08270; 3-hydroxyacyl-CoA dehydrogenase: I3J27_33775, I3J27_35945.
Step 24: 3-Oxohexanoyl-CoA <=> Butanoyl-CoA + Acetyl-CoA. Acetyl-CoA + Butanoyl-CoA <=> CoA + 3-Oxohexanoyl-CoA (R01177, EC 2.3.1.9). Catalysed by acetyl-CoA C-acetyltransferase: I3J27_02705, I3J27_03645, I3J27_04865, I3J27_05975, I3J27_08265, I3J27_10995, I3J27_15660, I3J27_15800, I3J27_22870, I3J27_26880, I3J27_32375, I3J27_32400, I3J27_33770, I3J27_35935.
Step 25: Butanoyl-CoA <=> Crotonoyl-CoA. Butanoyl-CoA + FAD <=> FADH2 + Crotonoyl-CoA (R01175, EC 1.3.8.7). Catalysed by acyl-CoA dehydrogenase: I3J27_13710.
Step 26: Crotonoyl-CoA <=> (S)-3-Hydroxybutanoyl-CoA. (S)-3-Hydroxybutanoyl-CoA <=> Crotonoyl-CoA + H2O (R03026, EC 4.2.1.17). Catalysed by enoyl-CoA hydratase: I3J27_11535; 3-hydroxyacyl-CoA dehydrogenase / enoyl-CoA hydratase / 3-hydroxybutyryl-CoA epimerase: I3J27_03640, I3J27_08270.
Step 27: (S)-3-Hydroxybutanoyl-CoA <=> Acetoacetyl-CoA. (S)-3-Hydroxybutanoyl-CoA + NAD+ <=> Acetoacetyl-CoA + NADH + H+ (R01975, EC 1.1.1.35). Catalysed by 3-hydroxyacyl-CoA dehydrogenase / enoyl-CoA hydratase / 3-hydroxybutyryl-CoA epimerase: I3J27_03640, I3J27_08270; 3-hydroxyacyl-CoA dehydrogenase: I3J27_33775, I3J27_35945.
Step 28: Acetoacetyl-CoA <=> Acetyl-CoA. 2 Acetyl-CoA <=> CoA + Acetoacetyl-CoA (R00238, EC 2.3.1.9). Catalysed by acetyl-CoA C-acetyltransferase: I3J27_02705, I3J27_03645, I3J27_04865, I3J27_05975, I3J27_08265, I3J27_10995, I3J27_15660, I3J27_15800, I3J27_22870, I3J27_26880, I3J27_32375, I3J27_32400, I3J27_33770, I3J27_35935.

## Citrate cycle (TCA cycle, Krebs cycle) (module M00009, complete in this genome)
Step 1: Acetyl-CoA + Oxaloacetate <=> Citrate. Citrate + CoA <=> Acetyl-CoA + H2O + Oxaloacetate (R00351, EC 2.3.3.1). Catalysed by citrate synthase: I3J27_02920, I3J27_02925, gltA (I3J27_20520).
Step 2: Citrate <=> Isocitrate. Citrate <=> cis-Aconitate + H2O (R01325, EC 4.2.1.3). Catalysed by aconitate hydratase: acnA (I3J27_01880). Then: Isocitrate <=> cis-Aconitate + H2O (R01900, EC 4.2.1.3). Catalysed by aconitate hydratase: acnA. Alternatively: Citrate <=> Isocitrate (R01324, EC 4.2.1.3). Catalysed by aconitate hydratase: acnA.
Step 3: Isocitrate <=> 2-Oxoglutarate. Isocitrate + NADP+ <=> Oxalosuccinate + NADPH + H+ (R01899, EC 1.1.1.42). Catalysed by isocitrate dehydrogenase: I3J27_24780. Then: Oxalosuccinate <=> 2-Oxoglutarate + CO2 (R00268, EC 1.1.1.42). Catalysed by isocitrate dehydrogenase: I3J27_24780. Alternatively: Isocitrate + NADP+ <=> 2-Oxoglutarate + CO2 + NADPH + H+ (R00267, EC 1.1.1.42). Catalysed by isocitrate dehydrogenase: I3J27_24780.
Step 4: 2-Oxoglutarate + Enzyme N6-(lipoyl)lysine => [Dihydrolipoyllysine-residue succinyltransferase] S-succinyldihydrolipoyllysine. 2-Oxoglutarate + Thiamin diphosphate <=> 3-Carboxy-1-hydroxypropyl-ThPP + CO2 (R00621, EC 1.2.4.2). Catalysed by 2-oxoglutarate dehydrogenase E1 component: I3J27_01960. Then: 3-Carboxy-1-hydroxypropyl-ThPP + Enzyme N6-(lipoyl)lysine <=> [Dihydrolipoyllysine-residue succinyltransferase] S-succinyldihydrolipoyllysine + Thiamin diphosphate (R03316, EC 1.2.4.2). Catalysed by 2-oxoglutarate dehydrogenase E1 component: I3J27_01960. Alternatively: 2-Oxoglutarate + Enzyme N6-(lipoyl)lysine <=> [Dihydrolipoyllysine-residue succinyltransferase] S-succinyldihydrolipoyllysine + CO2 (R01700, EC 1.2.4.2). Catalysed by 2-oxoglutarate dehydrogenase E1 component: I3J27_01960.
Step 5: [Dihydrolipoyllysine-residue succinyltransferase] S-succinyldihydrolipoyllysine => Succinyl-CoA + Enzyme N6-(dihydrolipoyl)lysine. Succinyl-CoA + Enzyme N6-(dihydrolipoyl)lysine <=> CoA + [Dihydrolipoyllysine-residue succinyltransferase] S-succinyldihydrolipoyllysine (R02570, EC 2.3.1.61). Catalysed by 2-oxoglutarate dehydrogenase E2 component (dihydrolipoamide succinyltransferase): odhB (I3J27_01965).
Step 6: Enzyme N6-(dihydrolipoyl)lysine <=> Enzyme N6-(lipoyl)lysine. Enzyme N6-(dihydrolipoyl)lysine + NAD+ <=> Enzyme N6-(lipoyl)lysine + NADH + H+ (R07618, EC 1.8.1.4). Catalysed by dihydrolipoyl dehydrogenase: lpdA (I3J27_01975), lpdA (I3J27_14345), lpdA (I3J27_14640), lpdA (I3J27_20240).
Alternative to steps 4-5: 2-Oxoglutarate <=> Succinyl-CoA. 2 Reduced ferredoxin + Succinyl-CoA + CO2 + 2 H+ <=> 2 Oxidized ferredoxin + 2-Oxoglutarate + CoA (R01197, EC 1.2.7.11, 1.2.7.3). Catalysed by 2-oxoglutarate/2-oxoacid ferredoxin oxidoreductase subunit alpha: I3J27_29255; 2-oxoglutarate/2-oxoacid ferredoxin oxidoreductase subunit beta: I3J27_29260.
Step 7: Succinyl-CoA <=> Succinate. ATP + Succinate + CoA <=> ADP + Orthophosphate + Succinyl-CoA (R00405, EC 6.2.1.5). Catalysed by succinyl-CoA synthetase alpha subunit: sucD (I3J27_01955); succinyl-CoA synthetase beta subunit: sucC (I3J27_01945).
Step 8: Succinate <=> Fumarate. Quinone + Succinate <=> Hydroquinone + Fumarate (R02164, EC 1.3.5.1). Catalysed by succinate dehydrogenase flavoprotein subunit: sdhA (I3J27_01645); succinate dehydrogenase iron-sulfur subunit: I3J27_01640; succinate dehydrogenase cytochrome b subunit: sdhC (I3J27_01655); succinate dehydrogenase membrane anchor subunit: sdhD (I3J27_01650).
Step 9: Fumarate <=> (S)-Malate. (S)-Malate <=> Fumarate + H2O (R01082, EC 4.2.1.2). Catalysed by fumarate hydratase, class II: fumC (I3J27_28065).
Step 10: (S)-Malate <=> Oxaloacetate. (S)-Malate + NAD+ <=> Oxaloacetate + NADH + H+ (R00342, EC 1.1.1.37). Catalysed by malate dehydrogenase: mdh (I3J27_01940).

## Histidine biosynthesis, PRPP => histidine (module M00026, complete in this genome)
Step 1: 5-Phospho-alpha-D-ribose 1-diphosphate <=> 1-(5-Phospho-D-ribosyl)-ATP. 1-(5-Phospho-D-ribosyl)-ATP + Diphosphate <=> ATP + 5-Phospho-alpha-D-ribose 1-diphosphate (R01071, EC 2.4.2.17). Catalysed by ATP phosphoribosyltransferase: hisG (I3J27_30935); ATP phosphoribosyltransferase regulatory subunit: I3J27_30930.
Step 2: 1-(5-Phospho-D-ribosyl)-ATP <=> Phosphoribosyl-AMP. 1-(5-Phospho-D-ribosyl)-ATP + H2O <=> Phosphoribosyl-AMP + Diphosphate (R04035, EC 3.6.1.31). Catalysed by phosphoribosyl-ATP pyrophosphohydrolase: hisE (I3J27_04330).
Step 3: Phosphoribosyl-AMP <=> 5-(5-Phospho-D-ribosylaminoformimino)-1-(5-phosphoribosyl)-imidazole-4-carboxamide. Phosphoribosyl-AMP + H2O <=> 5-(5-Phospho-D-ribosylaminoformimino)-1-(5-phosphoribosyl)-imidazole-4-carboxamide (R04037, EC 3.5.4.19). Catalysed by phosphoribosyl-AMP cyclohydrolase: hisI (I3J27_23605).
Step 4: 5-(5-Phospho-D-ribosylaminoformimino)-1-(5-phosphoribosyl)-imidazole-4-carboxamide <=> N-(5'-Phospho-D-1'-ribulosylformimino)-5-amino-1-(5''-phospho-D-ribosyl)-4-imidazolecarboxamide (R04640, EC 5.3.1.16). Catalysed by phosphoribosylformimino-5-aminoimidazole carboxamide ribotide isomerase: hisA (I3J27_00905).
Step 5: N-(5'-Phospho-D-1'-ribulosylformimino)-5-amino-1-(5''-phospho-D-ribosyl)-4-imidazolecarboxamide <=> D-erythro-1-(Imidazol-4-yl)glycerol 3-phosphate. N-(5'-Phospho-D-1'-ribulosylformimino)-5-amino-1-(5''-phospho-D-ribosyl)-4-imidazolecarboxamide + L-Glutamine <=> D-erythro-1-(Imidazol-4-yl)glycerol 3-phosphate + 1-(5'-Phosphoribosyl)-5-amino-4-imidazolecarboxamide + L-Glutamate (R04558, EC 4.3.2.10). Catalysed by imidazole glycerol-phosphate synthase subunit HisF: hisF (I3J27_00900); imidazole glycerol-phosphate synthase subunit HisH: hisH (I3J27_00910).
Step 6: D-erythro-1-(Imidazol-4-yl)glycerol 3-phosphate <=> 3-(Imidazol-4-yl)-2-oxopropyl phosphate. D-erythro-1-(Imidazol-4-yl)glycerol 3-phosphate <=> 3-(Imidazol-4-yl)-2-oxopropyl phosphate + H2O (R03457, EC 4.2.1.19). Catalysed by imidazoleglycerol-phosphate dehydratase: hisB (I3J27_00920).
Step 7: 3-(Imidazol-4-yl)-2-oxopropyl phosphate <=> L-Histidinol phosphate. L-Histidinol phosphate + 2-Oxoglutarate <=> 3-(Imidazol-4-yl)-2-oxopropyl phosphate + L-Glutamate (R03243, EC 2.6.1.9). Catalysed by histidinol-phosphate aminotransferase: hisC (I3J27_04730), hisC (I3J27_33075).
Step 8: L-Histidinol phosphate <=> L-Histidinol. L-Histidinol phosphate + H2O <=> L-Histidinol + Orthophosphate (R03013, EC 3.1.3.15). Catalysed by histidinol-phosphatase: hisN (I3J27_05220).
Step 9: L-Histidinol <=> L-Histidinal. L-Histidinol + NAD+ <=> L-Histidinal + NADH + H+ (R03012, EC 1.1.1.23). Catalysed by histidinol dehydrogenase: hisD (I3J27_36455).
Step 10: L-Histidinal <=> L-Histidine. L-Histidinal + H2O + NAD+ <=> L-Histidine + NADH + H+ (R01163, EC 1.1.1.23). Catalysed by histidinol dehydrogenase: hisD.

## De novo purine biosynthesis, PRPP + glutamine => IMP (module M00048, complete in this genome)
Step 1: 5-Phospho-alpha-D-ribose 1-diphosphate + L-Glutamine <=> 5-Phosphoribosylamine. 5-Phosphoribosylamine + Diphosphate + L-Glutamate <=> L-Glutamine + 5-Phospho-alpha-D-ribose 1-diphosphate + H2O (R01072, EC 2.4.2.14). Catalysed by amidophosphoribosyltransferase: purF (I3J27_16415).
Step 2: 5-Phosphoribosylamine <=> 5'-Phosphoribosylglycinamide. ATP + 5-Phosphoribosylamine + Glycine <=> ADP + Orthophosphate + 5'-Phosphoribosylglycinamide (R04144, EC 6.3.4.13). Catalysed by phosphoribosylamine---glycine ligase: purD (I3J27_30820).
Step 3: 5'-Phosphoribosylglycinamide <=> 5'-Phosphoribosyl-N-formylglycinamide. 10-Formyltetrahydrofolate + 5'-Phosphoribosylglycinamide <=> Tetrahydrofolate + 5'-Phosphoribosyl-N-formylglycinamide (R04325, EC 2.1.2.2). Catalysed by phosphoribosylglycinamide formyltransferase 1: purN (I3J27_16765).
Step 4: 5'-Phosphoribosyl-N-formylglycinamide <=> 2-(Formamido)-N1-(5'-phosphoribosyl)acetamidine. ATP + 5'-Phosphoribosyl-N-formylglycinamide + L-Glutamine + H2O <=> ADP + Orthophosphate + 2-(Formamido)-N1-(5'-phosphoribosyl)acetamidine + L-Glutamate (R04463, EC 6.3.5.3). Catalysed by phosphoribosylformylglycinamidine synthase subunit PurS: purS (I3J27_24715); phosphoribosylformylglycinamidine synthase subunit PurQ / glutaminase: purQ (I3J27_24705); phosphoribosylformylglycinamidine synthase subunit PurL: purL (I3J27_24670).
Step 5: 2-(Formamido)-N1-(5'-phosphoribosyl)acetamidine <=> Aminoimidazole ribotide. ATP + 2-(Formamido)-N1-(5'-phosphoribosyl)acetamidine <=> ADP + Orthophosphate + Aminoimidazole ribotide (R04208, EC 6.3.3.1). Catalysed by phosphoribosylformylglycinamidine cyclo-ligase: purM (I3J27_16760).
Step 6: Aminoimidazole ribotide <=> 5-Carboxyamino-1-(5-phospho-D-ribosyl)imidazole. Reaction R07404.
Step 7: 5-Carboxyamino-1-(5-phospho-D-ribosyl)imidazole <=> 1-(5-Phospho-D-ribosyl)-5-amino-4-imidazolecarboxylate (R07405, EC 5.4.99.18). Catalysed by 5-(carboxyamino)imidazole ribonucleotide mutase: purE (I3J27_31505).
Step 8: 1-(5-Phospho-D-ribosyl)-5-amino-4-imidazolecarboxylate <=> 1-(5'-Phosphoribosyl)-5-amino-4-(N-succinocarboxamide)-imidazole. ATP + 1-(5-Phospho-D-ribosyl)-5-amino-4-imidazolecarboxylate + L-Aspartate <=> ADP + Orthophosphate + 1-(5'-Phosphoribosyl)-5-amino-4-(N-succinocarboxamide)-imidazole (R04591, EC 6.3.2.6). Catalysed by phosphoribosylaminoimidazole-succinocarboxamide synthase: I3J27_33240.
Step 9: 1-(5'-Phosphoribosyl)-5-amino-4-(N-succinocarboxamide)-imidazole <=> 1-(5'-Phosphoribosyl)-5-amino-4-imidazolecarboxamide. 1-(5'-Phosphoribosyl)-5-amino-4-(N-succinocarboxamide)-imidazole <=> Fumarate + 1-(5'-Phosphoribosyl)-5-amino-4-imidazolecarboxamide (R04559, EC 4.3.2.2). Catalysed by adenylosuccinate lyase: purB (I3J27_24550).
Step 10: 1-(5'-Phosphoribosyl)-5-amino-4-imidazolecarboxamide <=> 1-(5'-Phosphoribosyl)-5-formamido-4-imidazolecarboxamide. 10-Formyltetrahydrofolate + 1-(5'-Phosphoribosyl)-5-amino-4-imidazolecarboxamide <=> Tetrahydrofolate + 1-(5'-Phosphoribosyl)-5-formamido-4-imidazolecarboxamide (R04560, EC 2.1.2.3). Catalysed by phosphoribosylaminoimidazolecarboxamide formyltransferase / IMP cyclohydrolase: purH (I3J27_01255).
Step 11: 1-(5'-Phosphoribosyl)-5-formamido-4-imidazolecarboxamide <=> IMP. IMP + H2O <=> 1-(5'-Phosphoribosyl)-5-formamido-4-imidazolecarboxamide (R01127, EC 3.5.4.10). Catalysed by phosphoribosylaminoimidazolecarboxamide formyltransferase / IMP cyclohydrolase: purH.

## Cobalamin biosynthesis, cobyrinate a,c-diamide => cobalamin (module M00122, complete in this genome)
Step 1: Cob(II)yrinate a,c diamide <=> Adenosyl cobyrinate a,c diamide. 2 ATP + 2 Cob(II)yrinate a,c diamide + [Reduced NADPH---hemoprotein reductase] <=> 2 Triphosphate + 2 Adenosyl cobyrinate a,c diamide + [Oxidized NADPH---hemoprotein reductase] (R12184, EC 2.5.1.17). Catalysed by cob(I)alamin adenosyltransferase: cobO (I3J27_12715).
Step 2: Adenosyl cobyrinate a,c diamide <=> Adenosyl cobyrinate hexaamide. Adenosyl cobyrinate a,c diamide + 4 L-Glutamine + 4 ATP + 4 H2O <=> Adenosyl cobyrinate hexaamide + 4 L-Glutamate + 4 Orthophosphate + 4 ADP (R05225, EC 6.3.5.10). Catalysed by adenosylcobyric acid synthase: I3J27_12710.
Step 3: Adenosyl cobyrinate hexaamide <=> Adenosyl cobinamide. ATP + Adenosyl cobyrinate hexaamide + (R)-1-Aminopropan-2-ol <=> ADP + Orthophosphate + Adenosyl cobinamide (R07302, EC 6.3.1.10). Catalysed by cobalamin biosynthesis protein CobC: cobD (I3J27_12705); adenosylcobinamide-phosphate synthase: cbiB (I3J27_12700).
Step 4: Adenosyl cobinamide <=> Adenosyl cobinamide phosphate. Adenosyl cobinamide + ATP <=> Adenosyl cobinamide phosphate + ADP (R05221, EC 2.7.1.156). Catalysed by adenosylcobinamide kinase / adenosylcobinamide-phosphate guanylyltransferase: cobU (I3J27_12695). Alternatively: Adenosyl cobinamide + GTP <=> Adenosyl cobinamide phosphate + GDP (R06558, EC 2.7.1.156). Catalysed by adenosylcobinamide kinase / adenosylcobinamide-phosphate guanylyltransferase: cobU.
Alternative to steps 3-4: Adenosyl cobyrinate hexaamide <=> Adenosyl cobinamide phosphate. Adenosyl cobyrinate hexaamide + D-1-Aminopropan-2-ol O-phosphate + ATP <=> Adenosyl cobinamide phosphate + ADP + Orthophosphate (R06529, EC 6.3.1.10). Catalysed by cobalamin biosynthesis protein CobC: cobD; adenosylcobinamide-phosphate synthase: cbiB.
Step 5: Adenosyl cobinamide phosphate <=> Adenosine-GDP-cobinamide. Adenosyl cobinamide phosphate + GTP <=> Adenosine-GDP-cobinamide + Diphosphate (R05222, EC 2.7.7.62). Catalysed by adenosylcobinamide kinase / adenosylcobinamide-phosphate guanylyltransferase: cobU.
